Cardiolipin Biosynthesis CL(16:0/18:2(9Z,12Z)/20:0/20:1(11Z)) (SMP0081133, PW082149)

Organism: Arabidopsis thaliana
Category: Metabolite Pathway / Metabolic

Description:
Cardiolipin (CL) is an important component of the inner mitochondrial membrane, and it is essential for the optimal function of numerous enzymes that are involved in mitochondrial energy metabolism (Wikipedia). Cardiolipin biosynthesis occurs mainly in the mitochondria. All membrane-localized enzymes are coloured dark green in the image. First, dihydroxyacetone phosphate (or glycerone phosphate) from glycolysis is used by the chloroplastic enzyme glycerol-3-phosphate dehydrogenase [NAD(+)] to synthesize sn-glycerol 3-phosphate. Second, the mitochondrial enzyme glycerol-3-phosphate acyltransferase esterifies an acyl-group to the sn-1 position of sn-glycerol 3-phosphate to form 1-acyl-sn-glycerol 3-phosphate (lysophosphatidic acid or LPA). Third, the enzyme 1-acyl-sn-glycerol-3-phosphate acyltransferase converts LPA into phosphatidic acid (PA or 1,2-diacyl-sn-glycerol 3-phosphate) by esterifying an acyl-group to the sn-2 position of the glycerol backbone. PA is then transferred to the inner mitochondrial membrane to continue cardiolipin synthesis. Fourth, magnesium-dependent phosphatidate cytidylyltransferase catalyzes the conversion of PA into CDP-diacylglycerol. Fifth, CDP-diacylglycerol--glycerol-3-phosphate 3-phosphatidyltransferase synthesizes phosphatidylglycerophosphate (PGP). Sixth, phosphatidylglycerophosphatase and protein-tyrosine phosphatase dephosphorylates PGP to form phosphatidylglycerol (PG). Last, cardiolipin synthase catalyzes the synthesis of cardiolipin by transferring a phosphatidyl group from a second CDP-diacylglycerol to PG. It requires a divalent metal cation cofactor.

Reactions and transport:
1. NADH + Dihydroxyacetone phosphate + Hydrogen Ion => NAD + Glycerol 3-phosphate; catalysed by Glycerol-3-phosphate dehydrogenase [NAD(+)], chloroplastic (DHAPRD)
2. Palmityl-CoA + Glycerol 3-phosphate => Coenzyme A + LPA(16:0/0:0); catalysed by glycerol-3-phosphate acyltransferase 1 (GPAT1)
3. Linoleoyl-CoA + LPA(16:0/0:0) => Coenzyme A + PA(16:0/18:2(9Z,12Z)); catalysed by 1-acyl-sn-glycerol-3-phosphate acyltransferase 3 (LPAT3)
4. Transport: PA(16:0/18:2(9Z,12Z)) [Mitochondrial Outer Membrane] => PA(16:0/18:2(9Z,12Z)) [Mitochondrial Inner Membrane]
5. Cytidine triphosphate + PA(16:0/18:2(9Z,12Z)) => CDP-DG(16:0/18:2(9Z,12Z)) + Pyrophosphate; catalysed by Phosphatidate cytidylyltransferase 1 (CDS1); EC 2.7.7.41
6. CDP-DG(16:0/18:2(9Z,12Z)) + Glycerol 3-phosphate => Cytidine monophosphate + PGP(16:0/18:2(9Z,12Z)); catalysed by CDP-diacylglycerol--glycerol-3-phosphate 3-phosphatidyltransferase 1, chloroplastic (PGP1); EC 2.7.8.5
7. Water + PGP(16:0/18:2(9Z,12Z)) => PG(16:0/18:2(9Z,12Z)) + Phosphate; catalysed by Putative dual specificity protein phosphatase DSP8 (AT2G35680)
8. CDP-DG(20:0/20:1(11Z)) + PG(16:0/18:2(9Z,12Z)) => Cytidine monophosphate + CL(16:0/18:2(9Z,12Z)/20:0/20:1(11Z)); catalysed by Cardiolipin synthase (CMP-forming), mitochondrial (CLS)

Linked pathways:
Glycolysis via Dihydroxyacetone phosphate

Proteins:
Cardiolipin synthase (CMP-forming), mitochondrial (CLS, Q93YW7); Phosphatidate cytidylyltransferase 1 (CDS1, O04928); 1-acyl-sn-glycerol-3-phosphate acyltransferase 3 (LPAT3, Q9SYC8); Putative dual specificity protein phosphatase DSP8 (AT2G35680, Q9ZQP1); glycerol-3-phosphate acyltransferase 1 (GPAT1, Q9SHJ5); CDP-diacylglycerol--glycerol-3-phosphate 3-phosphatidyltransferase 1, chloroplastic (PGP1, O80952); Glycerol-3-phosphate dehydrogenase [NAD(+)] 1, chloroplastic (DHAPRD, Q9SCX9)

Metabolites:
CDP-DG(16:0/18:2(9Z,12Z)); CDP-DG(20:0/20:1(11Z)); CL(16:0/18:2(9Z,12Z)/20:0/20:1(11Z)); Coenzyme A; Cytidine monophosphate; Cytidine triphosphate; Dihydroxyacetone phosphate; Glycerol 3-phosphate; Hydrogen Ion; LPA(16:0/0:0); Linoleoyl-CoA; NAD; NADH; PA(16:0/18:2(9Z,12Z)); PG(16:0/18:2(9Z,12Z)); PGP(16:0/18:2(9Z,12Z)); Palmityl-CoA; Phosphate; Pyrophosphate; Water

References:
PMID 22409430, PMID 22303259, PMID 9628582, PMID 27862469, PMID 14593172, PMID 12897259, PMID 11130712, PMID 14993207, PMID 9085581, PMID 12068104, PMID 10617197